Cardiolipin Biosynthesis CL(i-13:0/i-12:0/i-16:0/i-17:0) (SMP0057075, PW057996)

Organism: Homo sapiens
Category: Metabolite Pathway / Disease

Description:
Cardiolipin (CL) is an important component of the inner mitochondrial membrane where it constitutes about 20% of the total lipid composition. It is essential for the optimal function of numerous enzymes that are involved in mitochondrial energy metabolism. (Wikipedia) Cardiolipin biosynthesis occurs mainly in the mitochondria, but there also exists an alternative synthesis route for CDP-diacylglycerol that takes place in the endoplasmic reticulum. This second route may supplement this pathway. All membrane-localized enzymes are coloured dark green in the image. First, dihydroxyacetone phosphate (or glycerone phosphate) from glycolysis is used by the cytosolic enzyme glycerol-3-phosphate dehydrogenase [NAD(+)] to synthesize sn-glycerol 3-phosphate. Second, the mitochondrial outer membrane enzyme glycerol-3-phosphate acyltransferase esterifies an acyl-group to the sn-1 position of sn-glycerol 3-phosphate to form 1-acyl-sn-glycerol 3-phosphate (lysophosphatidic acid or LPA). Third, the enzyme 1-acyl-sn-glycerol-3-phosphate acyltransferase converts LPA into phosphatidic acid (PA or 1,2-diacyl-sn-glycerol 3-phosphate) by esterifying an acyl-group to the sn-2 position of the glycerol backbone. PA is then transferred to the inner mitochondrial membrane to continue cardiolipin synthesis. Fourth, magnesium-dependent phosphatidate cytidylyltransferase catalyzes the conversion of PA into CDP-diacylglycerol. Fifth, CDP-diacylglycerol--glycerol-3-phosphate 3-phosphatidyltransferase synthesizes phosphatidylglycerophosphate (PGP). Sixth, phosphatidylglycerophosphatase and protein-tyrosine phosphatase dephosphorylates PGP to form phosphatidylglycerol (PG). Last, cardiolipin synthase catalyzes the synthesis of cardiolipin by transferring a phosphatidyl group from a second CDP-diacylglycerol to PG. It requires a divalent metal cation cofactor. Newly synthesized cardiolipins undergo remodeling, a process carried out by the enzyme tafazzin. A mutated tafazzin gene disrupts this post-synthetic remodeling and causes Barth syndrome (BTHS), an X-linked human disease (PMID: 16973164). BTHS patients seem to lack acyl specificity and consequently, many potential cardiolipin species can exist (PMID: 16226238).

Reactions:
1. NADH + Dihydroxyacetone phosphate + Hydrogen Ion => NAD + Glycerol 3-phosphate; enzyme: Glycerol-3-phosphate dehydrogenase [NAD(+)], cytoplasmic (GPD1)
2. Isotridecanoyl-CoA + Glycerol 3-phosphate => Coenzyme A + LPA(i-13:0/0:0); enzyme: Glycerol-3-phosphate acyltransferase 1, mitochondrial (GPAM)
3. LPA(i-13:0/0:0) + Isododecanoyl-CoA => Coenzyme A + PA(i-13:0/i-12:0); enzyme: 1-acyl-sn-glycerol-3-phosphate acyltransferase epsilon (AGPAT5)
4. Cytidine triphosphate + PA(i-13:0/i-12:0) => CDP-DG(i-13:0/i-12:0) + Pyrophosphate; enzyme: Phosphatidate cytidylyltransferase 2 (CDS2); EC 2.7.7.41
5. CDP-DG(i-13:0/i-12:0) + Glycerol 3-phosphate => Cytidine monophosphate + PGP(i-13:0/i-12:0); enzyme: CDP-diacylglycerol--glycerol-3-phosphate 3-phosphatidyltransferase, mitochondrial (PGS1); EC 2.7.8.5
6. Water + PGP(i-13:0/i-12:0) => PG(i-13:0/i-12:0) + Phosphate; enzyme: Phosphatidylglycerophosphatase and protein-tyrosine phosphatase 1 (PTPMT1)
7. PG(i-13:0/i-12:0) + CDP-DG(i-16:0/i-17:0) => Cytidine monophosphate + CL(i-13:0/i-12:0/i-16:0/i-17:0); enzyme: Cardiolipin synthase (CRLS1)

Linked pathways:
Glycolysis via Dihydroxyacetone phosphate

Proteins:
Phosphatidate cytidylyltransferase 2 (CDS2, O95674); Cardiolipin synthase (CRLS1, Q9UJA2); CDP-diacylglycerol--glycerol-3-phosphate 3-phosphatidyltransferase, mitochondrial (PGS1, Q32NB8); Glycerol-3-phosphate acyltransferase 1, mitochondrial (GPAM, Q9HCL2); Glycerol-3-phosphate dehydrogenase [NAD(+)], cytoplasmic (GPD1, P21695); Phosphatidylglycerophosphatase and protein-tyrosine phosphatase 1 (PTPMT1, Q8WUK0); 1-acyl-sn-glycerol-3-phosphate acyltransferase epsilon (AGPAT5, Q9NUQ2)

Metabolites:
CDP-DG(i-13:0/i-12:0); CDP-DG(i-16:0/i-17:0); CL(i-13:0/i-12:0/i-16:0/i-17:0); Coenzyme A; Cytidine monophosphate; Cytidine triphosphate; Dihydroxyacetone phosphate; Glycerol 3-phosphate; Hydrogen Ion; Isododecanoyl-CoA; Isotridecanoyl-CoA; LPA(i-13:0/0:0); NAD; NADH; PA(i-13:0/i-12:0); PG(i-13:0/i-12:0); PGP(i-13:0/i-12:0); Phosphate; Pyrophosphate; Water

References:
PMID 16678169, PMID 21173190, PMID 22409430, PMID 18238778, PMID 16460752, PMID 24549054, PMID 7772607, PMID 14702039, PMID 17974005